B_vulgatus (behzadk/ParaGEM), a genome-scale metabolic model of an organism or community that the file does not name: subsystems with one or two reactions
The model file names no subsystems; reactions are grouped by the subsystem or pathway that their identifiers have in BiGG, VMH, KEGG or MetaCyc, so a group may be only a fragment of its pathway.

Ubiquinone and other terpenoid-quinone biosynthesis
- 2-Oxoglutarate + H+ + Isochorismate -> 2-Succinyl-6-hydroxy-2,4-cyclohexadiene-1-carboxylate + CO2 + Pyruvate in the cytosol. 2 succinyl 6 hydroxy 2 4 cyclohexadiene 1 carboxylate synthase (EC 2.2.1.9, 2.5.1.64, 4.1.1.71), encoded by ABR40077_1.

Propanoate metabolism
- ATP + CoA + Propionate (n-C3:0) -> AMP + Propanoyl-CoA + Diphosphate in the cytosol. Acetyl-CoA synthase (propionate) (EC 6.2.1.17), encoded by ABR38282_1.
- ATP + Bicarbonate + Propanoyl-CoA -> ADP + H+ + (S)-Methylmalonyl-CoA + Phosphate in the cytosol. Propionyl-CoA carboxylase (EC 6.4.1.3), encoded by ABR40736_1 and ABR40737_1.

Nucleotides
- DAMP + DATP <-> 2 DADP in the cytosol. Adenylate kinase (d form), encoded by ABR39363_1.
- ATP + H+ + Sulfate -> Adenosine 5'-phosphosulfate + Diphosphate in the cytosol. Sulfate adenylyltransferase (EC 2.7.7.4), encoded by ABR38131_1 and ABR38132_1.

Coenzymes and prosthetic groups
- 5-amino-1-(5-phospho-D-ribosyl)imidazole + H2O -> 4-Amino-5-hydroxymethyl-2-methylpyrimidine + Glycolaldehyde + 0.5 O2 + Phosphate in the cytosol. 4 amino 5 hydroxymethyl 2 methylpyrimidine synthetase, encoded by ABR41161_1.
- Dethiobiotin + 2 Sulfur -> Biotin + H+ + Hydrogen sulfide in the cytosol. Biotin synthase (EC 2.8.1.6), no gene assigned.

IMP Biosynthesis
- 5-amino-1-(5-phospho-D-ribosyl)imidazole + CO2 <-> 5-amino-1-(5-phospho-D-ribosyl)imidazole-4-carboxylate + H+ in the cytosol. Phosphoribosylaminoimidazole carboxylase (EC 4.1.1.21), encoded by ABR39104_1.

Tryptophan metabolism
- H2O + NAD+ + Indole 3 acetaldehyde -> 2 H+ + NADH + Indole 3 acetate in the cytosol. Aldehyde dehydrogenase (indole-3-acetaldehyde, NAD) (EC 1.2.1.3), no gene assigned.

Alanine, aspartate and glutamate metabolism
- L-Aspartate + H+ -> L-Alanine + CO2 in the cytosol. Aspartate 4-decarboxylase (EC 4.1.1.12), encoded by ABR39923_1.
- Pyruvate + L-Serine <-> L-Alanine + Hydroxypyruvate in the cytosol. Serine-pyruvate aminotransferase (EC 2.6.1.51), no gene assigned.

Starch and sucrose metabolism
- H2O + Cellobiose -> 2 D-Glucose in the cytosol. Beta-glucosidase (EC 3.2.1.74), encoded by ABR38266_1.

Cellulose Metabolism
- 2 H2O + Cellulose (n=6 repeating units) -> 3 Cellobiose in the cytosol. Celluase, no gene assigned.

Alternate Carbon and Nitrogen source, Amines and Polyamines Metabolism
- H2O + Choline sulfate -> Choline + H+ + Sulfate in the cytosol. CHOLINE-SULFATASE-RXN (EC 3.1.6.6), encoded by ABR39447_1.

Folate biosynthesis
- Dihydroneopterin -> Glycolaldehyde + 2 Amino 4 hydroxy 6 hydroxymethyl 7 8 dihydropteridine in the cytosol. Dihydroneopterin aldolase, encoded by ABR37735_1.
- Chorismate + Ammonium -> 4-amino-4-deoxychorismate + H2O in the cytosol. PABB (EC 2.6.1.85), encoded by ABR39893_1.

Riboflavin metabolism
- GTP + 3 H2O -> Formate + 2 H+ + Diphosphate + 2 5 Diamino 6 hydroxy 4 5 phosphoribosylamino pyrimidine in the cytosol. GTP cyclohydrolase II, encoded by ABR37871_1 or ABR38080_1.
- H+ + H2O + 2 5 Diamino 6 hydroxy 4 5 phosphoribosylamino pyrimidine -> 5-Amino-6-(5'-phosphoribosylamino)uracil + Ammonium in the cytosol. Diaminohydroxyphosphoribosylaminopyrimidine deaminase, encoded by ABR38559_1.

Central Metabolism
- Menaquinone 8 [cytosol] + Succinate [cytosol] + 2 H+ [periplasm] -> Fumarate [cytosol] + 2 H+ [cytosol] + Menaquinol 8 [cytosol]. Fumarate reductase / succinate dehydrogenase (irreversible) (periplasmic, membrane potential dissipating), encoded by ABR38929_1 and ABR38930_1 and ABR38931_1.
- ATP + Phosphate + Pyruvate -> AMP + H+ + Phosphoenolpyruvate + Diphosphate in the cytosol. Pyruvate,phosphate dikinase. (EC 2.7.9.1), encoded by ABR40984_1.

Respiratory chain
- NADP+ + Reduced ferredoxin <-> H+ + NADPH + Oxidized ferredoxin in the cytosol. FRDO (EC 1.18.1.2), encoded by ABR38673_1 and ABR38680_1.

Teichoic acid biosynthesis
- CTP + Glycerol 3-phosphate + H+ -> Diphosphate + CDPglycerol in the cytosol. Glycerol-3-phosphate cytidylyltransferase (EC 2.7.7.39), no gene assigned.

Glycine, serine and threonine metabolism
- Glycine + H+ + Lipoylprotein -> CO2 + S Aminomethyldihydrolipoylprotein in the cytosol. Glycine-cleavage complex (EC 1.4.4.2), no gene assigned.

One carbon pool by folate
- 5,6,7,8-Tetrahydrofolate + S Aminomethyldihydrolipoylprotein -> 5,10-Methylenetetrahydrofolate + Ammonium + Dihydrolipolprotein in the cytosol. Glycine cleavage complex (EC 2.1.2.10), encoded by ABR41439_1 or (ABR39105_1 and ABR41439_1).

Glucan Metabolism
- 3 H2O + Beta-1,3/1,4-glucan (Barley, n=4, Glc beta1->3,4 Glc) -> 4 D-Glucose in the cytosol. Glucan hydrolysis by beta-1,4- and beta-1,3 glucosidase, encoded by ABR37774_1 or ABR38266_1.
- 5 H2O + Beta-1,3/1,4-glucan (Barley, n=6, Glc beta1->3,4 Glc) -> 6 D-Glucose in the cytosol. Glucan hydrolysis by beta-1,4- and beta-1,3 glucosidase, encoded by ABR37774_1 or ABR38266_1.

Putative Transporters
- 4-Aminobutanoate [cytosol] + L-Glutamate [extracellular space] <-> L-Glutamate [cytosol] + 4-Aminobutanoate [extracellular space]. 4-aminobutyrate/glutamate antiport, encoded by ABR41504_1.

Glyoxylate Metabolism
- ATP + (R)-Glycerate -> 3-Phospho-D-glycerate + ADP + H+ in the cytosol. Glycerate kinase (EC 2.7.1.31), encoded by ABR39293_1.

Glycogen Metabolism
- 1124 H2O + Glycogen (n=1500 repeat units) (glc alpha 1,4/6 glc) -> 750 D-Glucose + 375 Maltose in the extracellular space. Glycogen hydrolysis by samylases, encoded by ABR39071_1.

Nitrite metabolism
- 2 H+ + NADH + Hydroxylamine -> H2O + NAD+ + Ammonium in the cytosol. Hydroxylamine reductase (EC 1.7.99.1), encoded by ABR40619_1.
- Nitrate + Reduced thioredoxin -> H2O + Nitrite + Oxidized thioredoxin in the cytosol. NTRARz, encoded by ABR38544_1.

Carbohydrates and related molecules
- 3 H2O + Alpha L Arabinan -> 3 L-Arabinose in the extracellular space. Alpha N arabinofuranosidase, encoded by ABR41656_1.

Laminarine Metabolism
- H2O + Laminaribiose -> 2 D-Glucose in the cytosol. Laminaribiase, encoded by ABR38266_1.
- 14 H2O + Laminarin (n=30 repeat units, beta -1,3 glc) -> 15 Laminaribiose in the extracellular space. Laminarinase (extracellular), encoded by ABR37774_1.

Terpenoid backbone biosynthesis
- 2-C-methyl-D-erythritol 2,4-cyclodiphosphate + NADPH -> 1-hydroxy-2-methyl-2-(E)-butenyl 4-diphosphate + H2O + NADP+ in the cytosol. 2C-methyl-D-erythritol 2,4 cyclodiphosphate dehydratase, encoded by ABR39103_1.

Inositol phosphate metabolism
- D-Glucose 6-phosphate -> 1D-myo-Inositol 1-phosphate in the cytosol. Myo Inositol 1 phosphate synthase (EC 5.5.1.4), encoded by ABR40263_1.

Biomass and maintenance functions
- ATP + H2O -> ADP + H+ + Phosphate in the cytosol. Nucleoside-triphosphatase (ATP) (EC 3.6.4.9), encoded by ABR39541_1 or ABR39594_1 or ABR40041_1.
- ATP + H2O -> ADP + H+ + Phosphate in the cytosol. ATP maintenance requirement (EC 3.6.1.15, 3.6.1.3, 3.6.1.5), spontaneous (no gene).

Nitrate Reduction Pathway
- 5 H+ + Nitrite + 2 Ferredoxin (reduced form 4:2) -> H2O + 2 Ferredoxin (oxidized form 4:2) + Hydroxylamine in the cytosol. Nitrite Reductase (hydroxylamine forming), no gene assigned.

Valine, leucine and isoleucine degradation
- 3-Methyl-2-oxobutanoate + CoA + NAD+ -> CO2 + NADH + Isobutyryl-CoA in the cytosol. 2-oxoisovalerate dehydrogenase (acylating; 3-methyl-2-oxobutanoate) (EC 1.2.1.25), no gene assigned.
- (S)-3-Methyl-2-oxopentanoate + CoA + NAD+ -> CO2 + NADH + 2-Methylbutanoyl-CoA in the cytosol. 2-oxoisovalerate dehydrogenase (acylating; 3-methyl-2-oxopentanoate) (EC 1.2.1.25), no gene assigned.

Aromatic Acid Breakdown
- Phenylacetic acid [extracellular space] <-> Phenylacetic acid [periplasm]. Phenylacetic acid transport via outer membrane porin, encoded by ABR37835_1.

Fatty Acid Metabolism
- H2O + Phosphatidylethanolamine (dihexadecanoyl, n-C16:0) -> 2-Acyl-sn-glycero-3-phosphoethanolamine (n-C16:0) + H+ + Hexadecanoate (n-C16:0) in the cytosol. PLIPA1E160 (EC 3.1.1.32), no gene assigned.

Respiration
- ATP + Diphosphate -> ADP + Inorganic triphosphate in the cytosol. Polyphosphate kinase, encoded by ABR40628_1.
- ATP + Phosphate -> ADP + Diphosphate in the cytosol. Polyphosphate kinase, encoded by ABR40628_1.

Pyridoxine Metabolism
- 2 Hydrogen peroxide + Pyridoxamine -> 2 H2O + Ammonium + 0.5 O2 + Pyridoxal in the cytosol. Pyridoxal oxidase (EC 1.4.3.5), no gene assigned.

Pentose and glucuronate interconversions
- H+ [extracellular space] + Ribitol [extracellular space] -> H+ [cytosol] + Ribitol [cytosol]. Ribitol transport in via proton symporter, no gene assigned.
- NAD+ + Ribitol <-> H+ + NADH + D-Ribulose in the cytosol. Ribitol dehydrogenase (EC 1.1.1.56), encoded by ABR38475_1.

Secondary transporters
- H+ [extracellular space] + D-Sorbitol [extracellular space] -> H+ [cytosol] + D-Sorbitol [cytosol]. D sorbitol transport in via proton symport, encoded by ABR37773_1.

Glycogen and sucrose metabolism
- D-Fructose 6-phosphate + UDPglucose -> H+ + Sucrose 6-phosphate + UDP in the cytosol. Sucrose phosphate synthase (EC 2.4.1.14), encoded by ABR41584_1.

Oxidoreduction of electron transfer metabolites
- H+ + NADPH + Succinyl-CoA <-> CoA + NADP+ + Succinic semialdehyde in the cytosol. Succinyl-coA reductase (NADPH) (EC 1.2.1.76), no gene assigned.

FUM transport
- Succinate [cytosol] + Fumarate [extracellular space] <-> Fumarate [cytosol] + Succinate [extracellular space]. Succinate:fumarate antiporter, encoded by ABR40437_1.

Lipopolysaccharide biosynthesis
- DTDP-L-rhamnose + NADP+ <-> DTDP-4-dehydro-6-deoxy-L-mannose + H+ + NADPH in the cytosol. DTDP-4-dehydrorhamnose reductase (EC 1.1.1.133), encoded by ABR37805_1.

Phosphate and sulfur
- H2O + Tmp -> H+ + Inorganic triphosphate in the cytosol. Trimetaphosphate hydrolase, no gene assigned.

Aminosugar metabolism
- H2O + UDP-N-acetyl-D-glucosamine -> N-Acetyl-D-mannosamine + H+ + UDP in the cytosol. UDP-N-acetyl-D-glucosamine 2-epimerase (Hydrolysis) (EC 5.1.3.7), encoded by ABR38398_1 or ABR41645_1.